Path2Models BMID000000142283: C5-Branched dibasic acid metabolism
Organism: Microcoleus sp. PCC 7113
5 reactions and 8 genes.
The model assigns no subsystems; reactions are grouped by the KEGG pathway of their KEGG reaction, so a group may be only a fragment of its pathway. Arrows are two-way because the pipeline did not curate directions.

1. R03898 (MNXR15483_i), EC 4.2.1.35
   H2O + citraconate(2-) ⇌ D-erythro-3-methylmalate(2-)  (intracellular)
   Genes: Mic7113_3778 or Mic7113_3782

2. (2R,3S)-3-methylmalate:NAD+ oxidoreductase (MNXR14719_i), EC 1.1.1.85, 1.1.1.n5
   NADH(2-) + CO(2) + 2-oxobutanoate ⇌ D-erythro-3-methylmalate(2-) + NAD(+)  (intracellular)
   Genes: Mic7113_3720

3. (R)-2-Methylmalate hydro-lyase (MNXR7636_i), EC 4.2.1.35
   H2O + citraconate(2-) ⇌ D-citramalate(2-)  (intracellular)
   Genes: Mic7113_3778 or Mic7113_3782

4. pyruvate:pyruvate acetaldehydetransferase (decarboxylating) (MNXR392_i), EC 2.2.1.6, 4.1.3.18
   H(+) + 2 pyruvate ⇌ CO(2) + 2-acetyllactate  (intracellular)
   Genes: Mic7113_0641 or Mic7113_3631 or Mic7113_6095

5. Itaconate:CoA ligase (ADP-forming) (MNXR3139_i), EC 6.2.1.5
   CoA + itaconate(2-) + ATP ⇌ itaconyl-CoA(5-) + ADP + phosphate  (intracellular)
   Genes: Mic7113_3963 or Mic7113_3964